KBase model GCF_000247715.1: Pyruvate metabolism
Organism: Gordonia polyisoprenivorans VH2
11 reactions and 16 genes.
The model file names no subsystems; reactions are grouped by the subsystem or pathway that their identifiers have in BiGG, VMH, KEGG or MetaCyc, so a group may be only a fragment of its pathway.

- H2O + NAD + L-Lactaldehyde <=> NADH + 2 H+ + L-Lactate in the cytosol. (S)-lactaldehyde:NAD+ oxidoreductase (EC 1.2.1.-, 1.2.1.21, 1.2.1.22), encoded by GPOL_RS01165.
- 2 Cytochrome c3+ + L-Lactate <=> Pyruvate + 2 H+ + 2 Cytochrome c2+ in the cytosol. (S)-Lactate:ferricytochrome-c 2-oxidoreductase (EC 1.1.2.3), encoded by GPOL_RS02620 and GPOL_RS19135.
- H2O + ATP + Pyruvate => Phosphate + AMP + Phosphoenolpyruvate + 3 H+ in the cytosol. ATP:pyruvate,water phosphotransferase (EC 2.7.9.2), encoded by GPOL_RS07590 and ppsA [GPOL_RS24490] and GPOL_RS00345.
- Phosphate + Oxaloacetate + H+ <=> H2O + CO2 + Phosphoenolpyruvate in the cytosol. phosphate:oxaloacetate carboxy-lyase (adding phosphate;phosphoenolpyruvate-forming) (EC 4.1.1.31), encoded by ppc [GPOL_RS11400].
- ATP + Phosphate + Pyruvate <=> PPi + AMP + Phosphoenolpyruvate + 2 H+ in the cytosol. ATP:pyruvate,phosphate phosphotransferase (EC 2.7.9.1), encoded by GPOL_RS00310 and GPOL_RS00420.
- H2O + Acetylphosphate => Phosphate + Acetate + H+ in the cytosol. Acetyl phosphate phosphohydrolase (EC 3.6.1.7), encoded by GPOL_RS09890.
- H2O + (R)-S-Lactoylglutathione => GSH + H+ + D-Lactate in the cytosol. (R)-S-Lactoylglutathione hydrolase (EC 3.1.2.6), encoded by GPOL_RS11090.
- (R)-S-Lactoylglutathione <=> GSH + 2-Oxopropanal in the cytosol. (R)-S-Lactoylglutathione methylglyoxal-lyase (isomerizing) (EC 4.4.1.5), encoded by GPOL_RS04010 and GPOL_RS25955.
- H2O + Acetyl-CoA + Glyoxalate => CoA + H+ + L-Malate in the cytosol. acetyl-CoA:glyoxylate C-acetyltransferase (thioester-hydrolysing, carboxymethyl-forming) (EC 2.3.3.9, 4.1.3.2), encoded by GPOL_RS25590.
- FAD + H+ + L-Malate <=> Oxaloacetate + FADH2 in the cytosol. (S)-Malate:(acceptor) oxidoreductase (EC 1.1.5.4), encoded by mqo [GPOL_RS06905] and mqo [GPOL_RS10155].
- NAD + L-Malate => NADH + CO2 + Pyruvate in the cytosol. (S)-malate:NAD+ oxidoreductase (decarboxylating) (EC 1.1.1.38, 1.1.1.39), encoded by GPOL_RS03910.

Genes: mqo, GPOL_RS07590, ppsA, GPOL_RS00345, ppc, GPOL_RS02620, GPOL_RS19135, GPOL_RS01165, GPOL_RS00310, GPOL_RS00420, GPOL_RS03910, GPOL_RS09890, GPOL_RS11090, GPOL_RS25590, GPOL_RS04010, GPOL_RS25955